Purine catabolism in Streptococcus agalactiae CCUG 37739
Subsystem of AGORA2 Streptococcus agalactiae CCUG 37739, a genome-scale metabolic model of Streptococcus agalactiae CCUG 37739, version 2.01. It holds 14 reactions and 16 genes.

reaction | equation | compartment | EC | gene rule | PMID
5AIZCDC: 5aizc decarboxylase | 5-amino-1-(5-phospho-D-ribosyl)imidazole-4-carboxylate + H+ → 5-amino-1-(5-phospho-D-ribosyl)imidazole + CO2 | cytosol | 4.1.1.21 | (SAG0062_RS116190 and SAG0062_RS116195) or SAG0062_RS116190 or SAG0062_RS116195 | -
5HISAH: 5-Hydroxyisourate amidohydrolase | 5-Hydroxyisourate + H2O ⇌ 5-Hydroxy-2-oxo-4-ureido-2,5-dihydro-1H-imidazole-5-carboxylate + H+ | cytosol | - | WP_000275471.1 or SAG0062_RS114105 | -
ADA: Adenosine Deaminase | Adenosine + H2O + H+ → Inosine + Ammonium | cytosol | 3.5.4.4 | WP_000189639.1 or SAG0062_RS117575 | -
PUNP5: Purine-Nucleoside Phosphorylase (Inosine) | Inosine + phosphate ⇌ Hypoxanthine + alpha-D-Ribose 1-phosphate | cytosol | 2.4.2.1, 2.4.2.15 | (SAG0062_RS110455 or SAG0062_RS110445) or (WP_000173383.1 or deoD) | -
PUNP6: Purine-Nucleoside Phosphorylase (Deoxyinosine) | Deoxyinosine + phosphate ⇌ 2-Deoxy-D-ribose 1-phosphate + Hypoxanthine | cytosol | 2.4.2.1, 2.4.2.4 | (SAG0062_RS110455 or SAG0062_RS110445) or (deoD or WP_000173383.1) | -
PUNP2: Purine-Nucleoside Phosphorylase (Deoxyadenosine) | 2-deoxyadenosine + phosphate ⇌ 2-Deoxy-D-ribose 1-phosphate + Adenine | cytosol | 2.4.2.1 | (SAG0062_RS110455 or SAG0062_RS110445) or (deoD or WP_000173383.1) | -
PUNP4: Purine-Nucleoside Phosphorylase (Deoxyguanosine) | Deoxyguanosine + phosphate ⇌ 2-Deoxy-D-ribose 1-phosphate + Guanine | cytosol | 2.4.2.1, 2.4.2.4 | (SAG0062_RS110445 or SAG0062_RS110455) or (WP_000173383.1 or deoD) | -
GUAD: Guanine Deaminase | Guanine + H2O + H+ → Ammonium + Xanthine | cytosol | 3.5.4.3 | WP_000189639.1 or SAG0062_RS117575 | -
XNTHNH: Xanthine hydrolysis | H2O + Xanthine ⇌ 5-Ureido-4-imidazole carboxylate + H+ | cytosol | - | SAG0062_RS111900 | -
XPPT: xanthine phosphoribosyltransferase | 5-Phospho-alpha-D-ribose 1-diphosphate + Xanthine → Diphosphate + Xanthosine 5-phosphate | cytosol | 2.4.2.22, 2.4.2.8 | (SAG0062_RS119630 or hpt) or (QOR44_RS05425 or SAG0062_RS114290) | -
PUNP3: Purine-Nucleoside Phosphorylase (Guanosine) | Guanosine + phosphate ⇌ Guanine + alpha-D-Ribose 1-phosphate | cytosol | 2.4.2.1, 2.4.2.15 | (SAG0062_RS110445 or SAG0062_RS110455) or (WP_000173383.1 or deoD) | -
PNSDOPRT: Purine nucleoside:orthophosphate ribosyltransferase | Nebularine + phosphate ⇌ Purine + alpha-D-Ribose 1-phosphate | cytosol | - | deoD or WP_000173383.1 | -
FGLYH: N-Formiminoglycine hydroxylase | N-Formimidoylglycine ⇌ 4-Imidazolone + H2O + H+ | cytosol | - | SAG0062_RS111900 | -
NTD11: 5-Nucleotidase (IMP) | H2O + IMP → Inosine + phosphate | cytosol | 3.1.3.5, 3.1.3.99 | SAG0062_RS116485 | -